A KEGG organism pathway
Organism: Lucilia sericata (common green bottle fly) (Eukaryotes > Animals > Insects > Diptera) (part 1 of 9)
Derived from the reference map by orthology, which does not show that the pathway is active here.

[Reaction sequence 1]
Step 1: Acetyl-[acyl-carrier protein] + Malonyl-[acyl-carrier protein] <=> Acetoacetyl-[acp]. Acetyl-[acyl-carrier protein] + Malonyl-[acyl-carrier protein] <=> Acetoacetyl-[acp] + CO2 + Acyl-carrier protein (R04355, EC 2.3.1.179, 2.3.1.85). Catalysed by fatty acid synthase, animal type: FASN3 (119604430), 119604500, FASN1 (119606902); 3-oxoacyl-[acyl-carrier-protein] synthase II: 119599819.
Step 2: Acetoacetyl-[acp] <=> (3R)-3-Hydroxybutanoyl-[acyl-carrier protein]. (3R)-3-Hydroxybutanoyl-[acyl-carrier protein] + NADP+ <=> Acetoacetyl-[acp] + NADPH + H+ (R04533, EC 2.3.1.85). Catalysed by fatty acid synthase, animal type: FASN3, 119604500, FASN1.
Step 3: (3R)-3-Hydroxybutanoyl-[acyl-carrier protein] <=> But-2-enoyl-[acyl-carrier protein]. (3R)-3-Hydroxybutanoyl-[acyl-carrier protein] <=> But-2-enoyl-[acyl-carrier protein] + H2O (R04428, EC 2.3.1.85). Catalysed by fatty acid synthase, animal type: FASN3, 119604500, FASN1.
Step 4: But-2-enoyl-[acyl-carrier protein] <=> Butyryl-[acp]. Butyryl-[acp] + NADP+ <=> But-2-enoyl-[acyl-carrier protein] + NADPH + H+ (R04430, EC 2.3.1.85, 1.3.1.-). Catalysed by fatty acid synthase, animal type: FASN3, 119604500, FASN1; mitochondrial enoyl-[acyl-carrier protein] reductase / trans-2-enoyl-CoA reductase: 119613121, 119613131.
Step 5: Butyryl-[acp] + Malonyl-[acyl-carrier protein] <=> 3-Oxohexanoyl-[acp]. Butyryl-[acp] + Malonyl-[acyl-carrier protein] <=> 3-Oxohexanoyl-[acp] + CO2 + Acyl-carrier protein (R04952, EC 2.3.1.179, 2.3.1.85). Catalysed by fatty acid synthase, animal type: FASN3, 119604500, FASN1; 3-oxoacyl-[acyl-carrier-protein] synthase II: 119599819.
Step 6: 3-Oxohexanoyl-[acp] <=> (3R)-3-Hydroxyhexanoyl-[acyl-carrier protein]. (3R)-3-Hydroxyhexanoyl-[acyl-carrier protein] + NADP+ <=> 3-Oxohexanoyl-[acp] + NADPH + H+ (R04953, EC 2.3.1.85). Catalysed by fatty acid synthase, animal type: FASN3, 119604500, FASN1.
Step 7: (3R)-3-Hydroxyhexanoyl-[acyl-carrier protein] <=> trans-Hex-2-enoyl-[acp]. (3R)-3-Hydroxyhexanoyl-[acyl-carrier protein] <=> trans-Hex-2-enoyl-[acp] + H2O (R04954, EC 2.3.1.85). Catalysed by fatty acid synthase, animal type: FASN3, 119604500, FASN1.
Step 8: trans-Hex-2-enoyl-[acp] <=> Hexanoyl-[acp]. Hexanoyl-[acp] + NADP+ <=> trans-Hex-2-enoyl-[acp] + NADPH + H+ (R04956, EC 2.3.1.85, 1.3.1.-). Catalysed by fatty acid synthase, animal type: FASN3, 119604500, FASN1; mitochondrial enoyl-[acyl-carrier protein] reductase / trans-2-enoyl-CoA reductase: 119613121, 119613131.
Step 9: Hexanoyl-[acp] + Malonyl-[acyl-carrier protein] <=> 3-Oxooctanoyl-[acp]. Hexanoyl-[acp] + Malonyl-[acyl-carrier protein] <=> 3-Oxooctanoyl-[acp] + CO2 + Acyl-carrier protein (R04957, EC 2.3.1.179, 2.3.1.85). Catalysed by fatty acid synthase, animal type: FASN3, 119604500, FASN1; 3-oxoacyl-[acyl-carrier-protein] synthase II: 119599819.
Step 10: 3-Oxooctanoyl-[acp] <=> (3R)-3-Hydroxyoctanoyl-[acyl-carrier protein]. (3R)-3-Hydroxyoctanoyl-[acyl-carrier protein] + NADP+ <=> 3-Oxooctanoyl-[acp] + NADPH + H+ (R04536, EC 2.3.1.85). Catalysed by fatty acid synthase, animal type: FASN3, 119604500, FASN1.
Step 11: (3R)-3-Hydroxyoctanoyl-[acyl-carrier protein] <=> trans-Oct-2-enoyl-[acp]. (3R)-3-Hydroxyoctanoyl-[acyl-carrier protein] <=> trans-Oct-2-enoyl-[acp] + H2O (R04537, EC 2.3.1.85). Catalysed by fatty acid synthase, animal type: FASN3, 119604500, FASN1.
Step 12: trans-Oct-2-enoyl-[acp] <=> Octanoyl-[acp]. Octanoyl-[acp] + NADP+ <=> trans-Oct-2-enoyl-[acp] + NADPH + H+ (R04959, EC 2.3.1.85, 1.3.1.-). Catalysed by fatty acid synthase, animal type: FASN3, 119604500, FASN1; mitochondrial enoyl-[acyl-carrier protein] reductase / trans-2-enoyl-CoA reductase: 119613121, 119613131.
Step 13: Octanoyl-[acp] + Malonyl-[acyl-carrier protein] <=> 3-Oxodecanoyl-[acp]. Octanoyl-[acp] + Malonyl-[acyl-carrier protein] <=> 3-Oxodecanoyl-[acp] + CO2 + Acyl-carrier protein (R04960, EC 2.3.1.179, 2.3.1.85). Catalysed by fatty acid synthase, animal type: FASN3, 119604500, FASN1; 3-oxoacyl-[acyl-carrier-protein] synthase II: 119599819.
Step 14: 3-Oxodecanoyl-[acp] <=> (3R)-3-Hydroxydecanoyl-[acyl-carrier protein]. (3R)-3-Hydroxydecanoyl-[acyl-carrier protein] + NADP+ <=> 3-Oxodecanoyl-[acp] + NADPH (R04534, EC 2.3.1.85). Catalysed by fatty acid synthase, animal type: FASN3, 119604500, FASN1.
Step 15: (3R)-3-Hydroxydecanoyl-[acyl-carrier protein] <=> trans-Dec-2-enoyl-[acp]. (3R)-3-Hydroxydecanoyl-[acyl-carrier protein] <=> trans-Dec-2-enoyl-[acp] + H2O (R04535, EC 2.3.1.85). Catalysed by fatty acid synthase, animal type: FASN3, 119604500, FASN1.
Step 16: trans-Dec-2-enoyl-[acp] <=> Decanoyl-[acp]. Decanoyl-[acp] + NADP+ <=> trans-Dec-2-enoyl-[acp] + NADPH + H+ (R04962, EC 2.3.1.85, 1.3.1.-). Catalysed by fatty acid synthase, animal type: FASN3, 119604500, FASN1; mitochondrial enoyl-[acyl-carrier protein] reductase / trans-2-enoyl-CoA reductase: 119613121, 119613131.
Step 17: Decanoyl-[acp] + Malonyl-[acyl-carrier protein] <=> 3-Oxododecanoyl-[acp]. Decanoyl-[acp] + Malonyl-[acyl-carrier protein] <=> 3-Oxododecanoyl-[acp] + CO2 + Acyl-carrier protein (R04963, EC 2.3.1.179, 2.3.1.85). Catalysed by fatty acid synthase, animal type: FASN3, 119604500, FASN1; 3-oxoacyl-[acyl-carrier-protein] synthase II: 119599819.
Step 18: 3-Oxododecanoyl-[acp] <=> (3R)-3-Hydroxydodecanoyl-[acyl-carrier protein]. (3R)-3-Hydroxydodecanoyl-[acyl-carrier protein] + NADP+ <=> 3-Oxododecanoyl-[acp] + NADPH + H+ (R04964, EC 2.3.1.85). Catalysed by fatty acid synthase, animal type: FASN3, 119604500, FASN1.
Step 19: (3R)-3-Hydroxydodecanoyl-[acyl-carrier protein] <=> trans-Dodec-2-enoyl-[acp]. (3R)-3-Hydroxydodecanoyl-[acyl-carrier protein] <=> trans-Dodec-2-enoyl-[acp] + H2O (R04965, EC 2.3.1.85). Catalysed by fatty acid synthase, animal type: FASN3, 119604500, FASN1.
Step 20: trans-Dodec-2-enoyl-[acp] <=> Dodecanoyl-[acyl-carrier protein]. Dodecanoyl-[acyl-carrier protein] + NADP+ <=> trans-Dodec-2-enoyl-[acp] + NADPH + H+ (R04725, EC 2.3.1.85, 1.3.1.-). Catalysed by fatty acid synthase, animal type: FASN3, 119604500, FASN1; mitochondrial enoyl-[acyl-carrier protein] reductase / trans-2-enoyl-CoA reductase: 119613121, 119613131.
Step 21: Dodecanoyl-[acyl-carrier protein] + Malonyl-[acyl-carrier protein] <=> 3-Oxotetradecanoyl-[acp]. Dodecanoyl-[acyl-carrier protein] + Malonyl-[acyl-carrier protein] <=> 3-Oxotetradecanoyl-[acp] + CO2 + Acyl-carrier protein (R04726, EC 2.3.1.179, 2.3.1.85). Catalysed by fatty acid synthase, animal type: FASN3, 119604500, FASN1; 3-oxoacyl-[acyl-carrier-protein] synthase II: 119599819.
Step 22: 3-Oxotetradecanoyl-[acp] <=> (3R)-3-Hydroxytetradecanoyl-[acyl-carrier protein]. (3R)-3-Hydroxytetradecanoyl-[acyl-carrier protein] + NADP+ <=> 3-Oxotetradecanoyl-[acp] + NADPH + H+ (R04566, EC 2.3.1.85). Catalysed by fatty acid synthase, animal type: FASN3, 119604500, FASN1.
Step 23: (3R)-3-Hydroxytetradecanoyl-[acyl-carrier protein] <=> trans-Tetradec-2-enoyl-[acp]. (3R)-3-Hydroxytetradecanoyl-[acyl-carrier protein] <=> trans-Tetradec-2-enoyl-[acp] + H2O (R04568, EC 2.3.1.85). Catalysed by fatty acid synthase, animal type: FASN3, 119604500, FASN1.
Step 24: trans-Tetradec-2-enoyl-[acp] <=> Tetradecanoyl-[acp]. Tetradecanoyl-[acp] + NADP+ <=> trans-Tetradec-2-enoyl-[acp] + NADPH + H+ (R04967, EC 2.3.1.85, 1.3.1.-). Catalysed by fatty acid synthase, animal type: FASN3, 119604500, FASN1; mitochondrial enoyl-[acyl-carrier protein] reductase / trans-2-enoyl-CoA reductase: 119613121, 119613131.
Step 25: Tetradecanoyl-[acp] + Malonyl-[acyl-carrier protein] <=> 3-Oxohexadecanoyl-[acp]. Tetradecanoyl-[acp] + Malonyl-[acyl-carrier protein] <=> 3-Oxohexadecanoyl-[acp] + CO2 + Acyl-carrier protein (R04968, EC 2.3.1.179, 2.3.1.85). Catalysed by fatty acid synthase, animal type: FASN3, 119604500, FASN1; 3-oxoacyl-[acyl-carrier-protein] synthase II: 119599819.
Step 26: 3-Oxohexadecanoyl-[acp] <=> (3R)-3-Hydroxypalmitoyl-[acyl-carrier protein]. (3R)-3-Hydroxypalmitoyl-[acyl-carrier protein] + NADP+ <=> 3-Oxohexadecanoyl-[acp] + NADPH + H+ (R04543, EC 2.3.1.85). Catalysed by fatty acid synthase, animal type: FASN3, 119604500, FASN1.
Step 27: (3R)-3-Hydroxypalmitoyl-[acyl-carrier protein] <=> trans-Hexadec-2-enoyl-[acp]. (3R)-3-Hydroxypalmitoyl-[acyl-carrier protein] <=> trans-Hexadec-2-enoyl-[acp] + H2O (R04544, EC 2.3.1.85). Catalysed by fatty acid synthase, animal type: FASN3, 119604500, FASN1.
Step 28: trans-Hexadec-2-enoyl-[acp] <=> Hexadecanoyl-[acp]. Hexadecanoyl-[acp] + NADP+ <=> trans-Hexadec-2-enoyl-[acp] + NADPH + H+ (R04970, EC 2.3.1.85, 1.3.1.-). Catalysed by fatty acid synthase, animal type: FASN3, 119604500, FASN1; mitochondrial enoyl-[acyl-carrier protein] reductase / trans-2-enoyl-CoA reductase: 119613121, 119613131.

[Reaction sequence 2 (genes listed for only part of it)]
Step 1: Palmitoyl-CoA <=> trans-Hexadec-2-enoyl-CoA. Palmitoyl-CoA + FAD <=> trans-Hexadec-2-enoyl-CoA + FADH2 (R01279, EC 1.3.3.6, 1.3.8.7, 1.3.8.9). Catalysed by acyl-CoA oxidase: 119602186, 119602473, 119602474, 119607566, Acox3 (119607623), ACOX1 (119609090), 119614268; acyl-CoA dehydrogenase: Mcad (119607364); very long chain acyl-CoA dehydrogenase: 119608560, 119608561, 119608567.
Step 2: trans-Hexadec-2-enoyl-CoA <=> (S)-3-Hydroxyhexadecanoyl-CoA. (S)-3-Hydroxyhexadecanoyl-CoA <=> trans-Hexadec-2-enoyl-CoA + H2O (R04738, EC 4.2.1.17). Catalysed by enoyl-CoA hydratase: 119613122, 119613123; enoyl-CoA hydratase / long-chain 3-hydroxyacyl-CoA dehydrogenase: Mtpalpha (119607014).
Step 3: (S)-3-Hydroxyhexadecanoyl-CoA <=> 3-Oxopalmitoyl-CoA. (S)-3-Hydroxyhexadecanoyl-CoA + NAD+ <=> 3-Oxopalmitoyl-CoA + NADH + H+ (R04737, EC 1.1.1.211). Catalysed by enoyl-CoA hydratase / long-chain 3-hydroxyacyl-CoA dehydrogenase: Mtpalpha.
Step 4: 3-Oxopalmitoyl-CoA <=> Tetradecanoyl-CoA + Acetyl-CoA. Tetradecanoyl-CoA + Acetyl-CoA <=> CoA + 3-Oxopalmitoyl-CoA (R03991, EC 2.3.1.16). Catalysed by acetyl-CoA acyltransferase 2: yip2 (119612194); acetyl-CoA acyltransferase: Mtpbeta (119600606).
Step 5: Tetradecanoyl-CoA <=> trans-Tetradec-2-enoyl-CoA. Tetradecanoyl-CoA + FAD <=> trans-Tetradec-2-enoyl-CoA + FADH2 (R03990, EC 1.3.3.6, 1.3.8.7, 1.3.8.9). Catalysed by acyl-CoA oxidase: 119602186, 119602473, 119602474, 119607566, Acox3, ACOX1, 119614268; acyl-CoA dehydrogenase: Mcad; very long chain acyl-CoA dehydrogenase: 119608560, 119608561, 119608567.
Step 6: trans-Tetradec-2-enoyl-CoA <=> (S)-3-Hydroxytetradecanoyl-CoA. (S)-3-Hydroxytetradecanoyl-CoA <=> trans-Tetradec-2-enoyl-CoA + H2O (R04740, EC 4.2.1.17). Catalysed by enoyl-CoA hydratase: 119613122, 119613123; enoyl-CoA hydratase / long-chain 3-hydroxyacyl-CoA dehydrogenase: Mtpalpha.
Step 7: (S)-3-Hydroxytetradecanoyl-CoA <=> 3-Oxotetradecanoyl-CoA. (S)-3-Hydroxytetradecanoyl-CoA + NAD+ <=> 3-Oxotetradecanoyl-CoA + NADH (R04739, EC 1.1.1.211). Catalysed by enoyl-CoA hydratase / long-chain 3-hydroxyacyl-CoA dehydrogenase: Mtpalpha.
Step 8: 3-Oxotetradecanoyl-CoA <=> Lauroyl-CoA + Acetyl-CoA. Lauroyl-CoA + Acetyl-CoA <=> CoA + 3-Oxotetradecanoyl-CoA (R03858, EC 2.3.1.16). Catalysed by acetyl-CoA acyltransferase 2: yip2; acetyl-CoA acyltransferase: Mtpbeta.
Step 9: Lauroyl-CoA <=> 2-trans-Dodecenoyl-CoA. Lauroyl-CoA + FAD <=> 2-trans-Dodecenoyl-CoA + FADH2 (R03857, EC 1.3.3.6, 1.3.8.7). Catalysed by acyl-CoA oxidase: 119602186, 119602473, 119602474, 119607566, Acox3, ACOX1, 119614268; acyl-CoA dehydrogenase: Mcad.
Step 10: 2-trans-Dodecenoyl-CoA <=> (S)-3-Hydroxydodecanoyl-CoA. (S)-3-Hydroxydodecanoyl-CoA <=> 2-trans-Dodecenoyl-CoA + H2O (R04170, EC 4.2.1.17). Catalysed by enoyl-CoA hydratase: 119613122, 119613123; enoyl-CoA hydratase / long-chain 3-hydroxyacyl-CoA dehydrogenase: Mtpalpha.
Step 11: (S)-3-Hydroxydodecanoyl-CoA <=> 3-Oxododecanoyl-CoA. (S)-3-Hydroxydodecanoyl-CoA + NAD+ <=> 3-Oxododecanoyl-CoA + NADH + H+ (R04741, EC 1.1.1.211). Catalysed by enoyl-CoA hydratase / long-chain 3-hydroxyacyl-CoA dehydrogenase: Mtpalpha.
Step 12: 3-Oxododecanoyl-CoA <=> Decanoyl-CoA + Acetyl-CoA. Decanoyl-CoA + Acetyl-CoA <=> CoA + 3-Oxododecanoyl-CoA (R04742, EC 2.3.1.16). Catalysed by acetyl-CoA acyltransferase 2: yip2; acetyl-CoA acyltransferase: Mtpbeta.
Step 13: Decanoyl-CoA <=> trans-Dec-2-enoyl-CoA. Decanoyl-CoA + FAD <=> trans-Dec-2-enoyl-CoA + FADH2 (R04754, EC 1.3.3.6, 1.3.8.7). Catalysed by acyl-CoA oxidase: 119602186, 119602473, 119602474, 119607566, Acox3, ACOX1, 119614268; acyl-CoA dehydrogenase: Mcad.
Step 14: trans-Dec-2-enoyl-CoA <=> (S)-Hydroxydecanoyl-CoA. (S)-Hydroxydecanoyl-CoA <=> trans-Dec-2-enoyl-CoA + H2O (R04744, EC 4.2.1.17). Catalysed by enoyl-CoA hydratase: 119613122, 119613123; enoyl-CoA hydratase / long-chain 3-hydroxyacyl-CoA dehydrogenase: Mtpalpha.
Step 15: (S)-Hydroxydecanoyl-CoA <=> 3-Oxodecanoyl-CoA. (S)-Hydroxydecanoyl-CoA + NAD+ <=> 3-Oxodecanoyl-CoA + NADH + H+ (R04743, EC 1.1.1.211). Catalysed by enoyl-CoA hydratase / long-chain 3-hydroxyacyl-CoA dehydrogenase: Mtpalpha.
Step 16: 3-Oxodecanoyl-CoA <=> Octanoyl-CoA + Acetyl-CoA. Octanoyl-CoA + Acetyl-CoA <=> CoA + 3-Oxodecanoyl-CoA (R03778, EC 2.3.1.16). Catalysed by acetyl-CoA acyltransferase 2: yip2; acetyl-CoA acyltransferase: Mtpbeta.
Step 17: Octanoyl-CoA <=> trans-Oct-2-enoyl-CoA. Octanoyl-CoA + FAD <=> trans-Oct-2-enoyl-CoA + FADH2 (R03777, EC 1.3.3.6, 1.3.8.7). Catalysed by acyl-CoA oxidase: 119602186, 119602473, 119602474, 119607566, Acox3, ACOX1, 119614268; acyl-CoA dehydrogenase: Mcad.
Step 18: trans-Oct-2-enoyl-CoA <=> (S)-3-Hydroxyoctanoyl-CoA. (S)-3-Hydroxyoctanoyl-CoA <=> trans-Oct-2-enoyl-CoA + H2O (R04746, EC 4.2.1.17). Catalysed by enoyl-CoA hydratase: 119613122, 119613123; enoyl-CoA hydratase / long-chain 3-hydroxyacyl-CoA dehydrogenase: Mtpalpha.
Step 19: (S)-3-Hydroxyoctanoyl-CoA <=> 3-Oxooctanoyl-CoA. (S)-3-Hydroxyoctanoyl-CoA + NAD+ <=> 3-Oxooctanoyl-CoA + NADH + H+ (R04745, EC 1.1.1.211). Catalysed by enoyl-CoA hydratase / long-chain 3-hydroxyacyl-CoA dehydrogenase: Mtpalpha.
Step 20: 3-Oxooctanoyl-CoA <=> Hexanoyl-CoA + Acetyl-CoA. Hexanoyl-CoA + Acetyl-CoA <=> CoA + 3-Oxooctanoyl-CoA (R04747, EC 2.3.1.16). Catalysed by acetyl-CoA acyltransferase 2: yip2; acetyl-CoA acyltransferase: Mtpbeta.
Step 21: Hexanoyl-CoA <=> trans-Hex-2-enoyl-CoA. Hexanoyl-CoA + FAD <=> trans-Hex-2-enoyl-CoA + FADH2 (R04751, EC 1.3.3.6, 1.3.8.5, 1.3.8.7). Catalysed by acyl-CoA oxidase: 119602186, 119602473, 119602474, 119607566, Acox3, ACOX1, 119614268; acyl-CoA dehydrogenase: Mcad; short-chain 2-methylacyl-CoA dehydrogenase: 119601099.
Step 22: trans-Hex-2-enoyl-CoA <=> (S)-Hydroxyhexanoyl-CoA. (S)-Hydroxyhexanoyl-CoA <=> trans-Hex-2-enoyl-CoA + H2O (R04749, EC 4.2.1.17). Catalysed by enoyl-CoA hydratase: 119613122, 119613123; enoyl-CoA hydratase / long-chain 3-hydroxyacyl-CoA dehydrogenase: Mtpalpha.
Step 23: (S)-Hydroxyhexanoyl-CoA <=> 3-Oxohexanoyl-CoA. (S)-Hydroxyhexanoyl-CoA + NAD+ <=> 3-Oxohexanoyl-CoA + NADH + H+ (R04748, EC 1.1.1.211). Catalysed by enoyl-CoA hydratase / long-chain 3-hydroxyacyl-CoA dehydrogenase: Mtpalpha.
Step 24: 3-Oxohexanoyl-CoA <=> Butanoyl-CoA + Acetyl-CoA. Acetyl-CoA + Butanoyl-CoA <=> CoA + 3-Oxohexanoyl-CoA (R01177, EC 2.3.1.16, 2.3.1.9). Catalysed by acetyl-CoA C-acetyltransferase: 119602328, Acat1 (119604685), Acat2 (119608258); acetyl-CoA acyltransferase 2: yip2; acetyl-CoA acyltransferase: Mtpbeta.
Step 25: Butanoyl-CoA <=> Crotonoyl-CoA. Butanoyl-CoA + FAD <=> FADH2 + Crotonoyl-CoA (R01175, EC 1.3.3.6, 1.3.8.7). Catalysed by acyl-CoA oxidase: 119602186, 119602473, 119602474, 119607566, Acox3, ACOX1, 119614268; acyl-CoA dehydrogenase: Mcad; short-chain 2-methylacyl-CoA dehydrogenase: 119601099.
Step 26: Crotonoyl-CoA <=> (S)-3-Hydroxybutanoyl-CoA. (S)-3-Hydroxybutanoyl-CoA <=> Crotonoyl-CoA + H2O (R03026, EC 4.2.1.17). Catalysed by enoyl-CoA hydratase: 119613122, 119613123; enoyl-CoA hydratase / long-chain 3-hydroxyacyl-CoA dehydrogenase: Mtpalpha.
Step 27: (S)-3-Hydroxybutanoyl-CoA <=> Acetoacetyl-CoA. Reaction R01975. No gene is listed for this step.
Step 28: Acetoacetyl-CoA <=> Acetyl-CoA. 2 Acetyl-CoA <=> CoA + Acetoacetyl-CoA (R00238, EC 2.3.1.16, 2.3.1.9). Catalysed by acetyl-CoA C-acetyltransferase: 119602328, Acat1, Acat2; acetyl-CoA acyltransferase 2: yip2; acetyl-CoA acyltransferase: Mtpbeta.

[Reaction sequence 3]
Step 1: Acyl-CoA + Acetyl-CoA => 3-Oxoacyl-CoA. Acyl-CoA + Acetyl-CoA <=> CoA + 3-Oxoacyl-CoA (R00391, EC 2.3.1.16). Catalysed by acetyl-CoA acyltransferase 2: yip2; acetyl-CoA acyltransferase: Mtpbeta.
Step 2: 3-Oxoacyl-CoA => (3S)-3-Hydroxyacyl-CoA. (3S)-3-Hydroxyacyl-CoA + NAD+ <=> 3-Oxoacyl-CoA + NADH + H+ (R01778, EC 1.1.1.211). Catalysed by enoyl-CoA hydratase / long-chain 3-hydroxyacyl-CoA dehydrogenase: Mtpalpha.
Step 3: (3S)-3-Hydroxyacyl-CoA => trans-2,3-Dehydroacyl-CoA. (3S)-3-Hydroxyacyl-CoA <=> trans-2,3-Dehydroacyl-CoA + H2O (R02685, EC 4.2.1.17). Catalysed by enoyl-CoA hydratase: 119613122, 119613123; enoyl-CoA hydratase / long-chain 3-hydroxyacyl-CoA dehydrogenase: Mtpalpha.
Step 4: trans-2,3-Dehydroacyl-CoA => Acyl-CoA. Acyl-CoA + NADP+ <=> trans-2,3-Dehydroacyl-CoA + NADPH + H+ (R07162, EC 1.3.1.38). Catalysed by mitochondrial enoyl-[acyl-carrier protein] reductase / trans-2-enoyl-CoA reductase: 119613121, 119613131.
Step 5: From the substrate of step 1: Butanoyl-CoA + Acetyl-CoA <=> 3-Oxohexanoyl-CoA. Reaction R01177 (119602328, Acat1, Acat2, yip2, Mtpbeta), as in step 24 of reaction sequence 2.
Step 6: 3-Oxohexanoyl-CoA <=> (S)-Hydroxyhexanoyl-CoA. Reaction R04748 (Mtpalpha), as in step 23 of reaction sequence 2.
Step 7: (S)-Hydroxyhexanoyl-CoA <=> trans-Hex-2-enoyl-CoA. Reaction R04749 (119613122, 119613123, Mtpalpha), as in step 22 of reaction sequence 2.
Step 8: trans-Hex-2-enoyl-CoA <=> Hexanoyl-CoA. trans-Hex-2-enoyl-CoA + NADPH + H+ <=> Hexanoyl-CoA + NADP+ (R06985, EC 1.3.1.38). Catalysed by mitochondrial enoyl-[acyl-carrier protein] reductase / trans-2-enoyl-CoA reductase: 119613121, 119613131.
Step 9: Hexanoyl-CoA + Acetyl-CoA <=> 3-Oxooctanoyl-CoA. Reaction R04747 (yip2, Mtpbeta), as in step 20 of reaction sequence 2.
Step 10: 3-Oxooctanoyl-CoA <=> (S)-3-Hydroxyoctanoyl-CoA. Reaction R04745 (Mtpalpha), as in step 19 of reaction sequence 2.
Step 11: (S)-3-Hydroxyoctanoyl-CoA <=> trans-Oct-2-enoyl-CoA. Reaction R04746 (119613122, 119613123, Mtpalpha), as in step 18 of reaction sequence 2.
Step 12: trans-Oct-2-enoyl-CoA <=> Octanoyl-CoA. Octanoyl-CoA + NADP+ <=> trans-Oct-2-enoyl-CoA + NADPH + H+ (R03776, EC 1.3.1.38). Catalysed by mitochondrial enoyl-[acyl-carrier protein] reductase / trans-2-enoyl-CoA reductase: 119613121, 119613131.
Step 13: Octanoyl-CoA + Acetyl-CoA <=> 3-Oxodecanoyl-CoA. Reaction R03778 (yip2, Mtpbeta), as in step 16 of reaction sequence 2.
Step 14: 3-Oxodecanoyl-CoA <=> (S)-Hydroxydecanoyl-CoA. Reaction R04743 (Mtpalpha), as in step 15 of reaction sequence 2.
Step 15: (S)-Hydroxydecanoyl-CoA <=> trans-Dec-2-enoyl-CoA. Reaction R04744 (119613122, 119613123, Mtpalpha), as in step 14 of reaction sequence 2.
Step 16: trans-Dec-2-enoyl-CoA <=> Decanoyl-CoA. Decanoyl-CoA + NADP+ <=> trans-Dec-2-enoyl-CoA + NADPH + H+ (R04753, EC 1.3.1.38). Catalysed by mitochondrial enoyl-[acyl-carrier protein] reductase / trans-2-enoyl-CoA reductase: 119613121, 119613131.
Step 17: Decanoyl-CoA + Acetyl-CoA <=> 3-Oxododecanoyl-CoA. Reaction R04742 (yip2, Mtpbeta), as in step 12 of reaction sequence 2.
Step 18: 3-Oxododecanoyl-CoA <=> (S)-3-Hydroxydodecanoyl-CoA. Reaction R04741 (Mtpalpha), as in step 11 of reaction sequence 2.
Step 19: (S)-3-Hydroxydodecanoyl-CoA <=> 2-trans-Dodecenoyl-CoA. Reaction R04170 (119613122, 119613123, Mtpalpha), as in step 10 of reaction sequence 2.
Step 20: 2-trans-Dodecenoyl-CoA <=> Lauroyl-CoA. Lauroyl-CoA + NADP+ <=> 2-trans-Dodecenoyl-CoA + NADPH + H+ (R03856, EC 1.3.1.38). Catalysed by mitochondrial enoyl-[acyl-carrier protein] reductase / trans-2-enoyl-CoA reductase: 119613121, 119613131.
Step 21: Lauroyl-CoA + Acetyl-CoA <=> 3-Oxotetradecanoyl-CoA. Reaction R03858 (yip2, Mtpbeta), as in step 8 of reaction sequence 2.
Step 22: 3-Oxotetradecanoyl-CoA <=> (S)-3-Hydroxytetradecanoyl-CoA. Reaction R04739 (Mtpalpha), as in step 7 of reaction sequence 2.
Step 23: (S)-3-Hydroxytetradecanoyl-CoA <=> trans-Tetradec-2-enoyl-CoA. Reaction R04740 (119613122, 119613123, Mtpalpha), as in step 6 of reaction sequence 2.
Step 24: trans-Tetradec-2-enoyl-CoA <=> Tetradecanoyl-CoA. Tetradecanoyl-CoA + NADP+ <=> trans-Tetradec-2-enoyl-CoA + NADPH + H+ (R03989, EC 1.3.1.38). Catalysed by mitochondrial enoyl-[acyl-carrier protein] reductase / trans-2-enoyl-CoA reductase: 119613121, 119613131.
Step 25: Tetradecanoyl-CoA + Acetyl-CoA <=> 3-Oxopalmitoyl-CoA. Reaction R03991 (yip2, Mtpbeta), as in step 4 of reaction sequence 2.
Step 26: 3-Oxopalmitoyl-CoA <=> (S)-3-Hydroxyhexadecanoyl-CoA. Reaction R04737 (Mtpalpha), as in step 3 of reaction sequence 2.
Step 27: (S)-3-Hydroxyhexadecanoyl-CoA <=> trans-Hexadec-2-enoyl-CoA. Reaction R04738 (119613122, 119613123, Mtpalpha), as in step 2 of reaction sequence 2.
Step 28: trans-Hexadec-2-enoyl-CoA <=> Palmitoyl-CoA. Palmitoyl-CoA + NADP+ <=> trans-Hexadec-2-enoyl-CoA + NADPH + H+ (R01278, EC 1.3.1.38). Catalysed by mitochondrial enoyl-[acyl-carrier protein] reductase / trans-2-enoyl-CoA reductase: 119613121, 119613131.

[Reaction sequence 4]
Step 1: Acetyl-CoA + Oxaloacetate <=> Citrate. Citrate + CoA <=> Acetyl-CoA + H2O + Oxaloacetate (R00351, EC 2.3.3.1). Catalysed by citrate synthase: kdn (119611462), 119611463.
Step 2: Citrate <=> Isocitrate. Citrate <=> cis-Aconitate + H2O (R01325, EC 4.2.1.3). Catalysed by aconitate hydratase: mAcon1 (119599896), 119616002. Then: Isocitrate <=> cis-Aconitate + H2O (R01900, EC 4.2.1.3). Catalysed by aconitate hydratase: mAcon1, 119616002. Alternatively: Citrate <=> Isocitrate (R01324, EC 4.2.1.3). Catalysed by aconitate hydratase: mAcon1, 119616002.
Step 3: Isocitrate <=> 2-Oxoglutarate. Isocitrate + NADP+ <=> Oxalosuccinate + NADPH + H+ (R01899, EC 1.1.1.42). Catalysed by isocitrate dehydrogenase: Idh (119602834). Then: Oxalosuccinate <=> 2-Oxoglutarate + CO2 (R00268, EC 1.1.1.42). Catalysed by isocitrate dehydrogenase: Idh. Alternatively: Isocitrate + NADP+ <=> 2-Oxoglutarate + CO2 + NADPH + H+ (R00267, EC 1.1.1.42). Catalysed by isocitrate dehydrogenase: Idh. Alternatively: Isocitrate + NAD+ <=> 2-Oxoglutarate + CO2 + NADH + H+ (R00709, EC 1.1.1.41). Catalysed by isocitrate dehydrogenase (NAD+): Idh3b (119605604), Idh3a (119607874), Idh3g (119610116).
Step 4: 2-Oxoglutarate + Enzyme N6-(lipoyl)lysine => [Dihydrolipoyllysine-residue succinyltransferase] S-succinyldihydrolipoyllysine. 2-Oxoglutarate + Thiamin diphosphate <=> 3-Carboxy-1-hydroxypropyl-ThPP + CO2 (R00621, EC 1.2.4.2). Catalysed by 2-oxoglutarate dehydrogenase E1 component: 119611972, 119611973. Then: 3-Carboxy-1-hydroxypropyl-ThPP + Enzyme N6-(lipoyl)lysine <=> [Dihydrolipoyllysine-residue succinyltransferase] S-succinyldihydrolipoyllysine + Thiamin diphosphate (R03316, EC 1.2.4.2). Catalysed by 2-oxoglutarate dehydrogenase E1 component: 119611972, 119611973. Alternatively: 2-Oxoglutarate + Enzyme N6-(lipoyl)lysine <=> [Dihydrolipoyllysine-residue succinyltransferase] S-succinyldihydrolipoyllysine + CO2 (R01700, EC 1.2.4.2). Catalysed by 2-oxoglutarate dehydrogenase E1 component: 119611972, 119611973.
Step 5: [Dihydrolipoyllysine-residue succinyltransferase] S-succinyldihydrolipoyllysine => Succinyl-CoA + Enzyme N6-(dihydrolipoyl)lysine. Succinyl-CoA + Enzyme N6-(dihydrolipoyl)lysine <=> CoA + [Dihydrolipoyllysine-residue succinyltransferase] S-succinyldihydrolipoyllysine (R02570, EC 2.3.1.61). Catalysed by 2-oxoglutarate dehydrogenase E2 component (dihydrolipoamide succinyltransferase): 119609020.
Step 6: Enzyme N6-(dihydrolipoyl)lysine <=> Enzyme N6-(lipoyl)lysine. Enzyme N6-(dihydrolipoyl)lysine + NAD+ <=> Enzyme N6-(lipoyl)lysine + NADH + H+ (R07618, EC 1.8.1.4). Catalysed by dihydrolipoyl dehydrogenase: 119612868, 119613453.
Step 7: Succinyl-CoA <=> Succinate. GTP + Succinate + CoA <=> GDP + Orthophosphate + Succinyl-CoA (R00432, EC 6.2.1.4). Catalysed by succinyl-CoA synthetase alpha subunit: 119602859; succinyl-CoA synthetase beta subunit: ScsbetaA (119601600), ScsbetaG (119604426). Alternatively: ITP + Succinate + CoA <=> IDP + Orthophosphate + Succinyl-CoA (R00727, EC 6.2.1.4). Catalysed by succinyl-CoA synthetase alpha subunit: 119602859; succinyl-CoA synthetase beta subunit: ScsbetaA, ScsbetaG.
Step 8: Succinate <=> Fumarate. Quinone + Succinate <=> Hydroquinone + Fumarate (R02164, EC 1.3.5.1). Catalysed by succinate dehydrogenase (ubiquinone) flavoprotein subunit: SdhA (119600120), 119603320; succinate dehydrogenase (ubiquinone) iron-sulfur subunit: 119602729, SdhB (119604252); succinate dehydrogenase (ubiquinone) cytochrome b560 subunit: 119607577, SdhC (119611398); succinate dehydrogenase (ubiquinone) membrane anchor subunit: 119602661, 119602663.
Step 9: Fumarate <=> (S)-Malate. (S)-Malate <=> Fumarate + H2O (R01082, EC 4.2.1.2). Catalysed by fumarate hydratase, class II: 119605963, 119605965, 119612333.
Step 10: (S)-Malate <=> Oxaloacetate. (S)-Malate + NAD+ <=> Oxaloacetate + NADH + H+ (R00342, EC 1.1.1.37). Catalysed by malate dehydrogenase: Mdh1 (119610568); malate dehydrogenase: 119604315, 119604328, Mdh2 (119605289).

[Reaction sequence 5]
Step 1: beta-D-Glucose 6-phosphate <=> D-Glucono-1,5-lactone 6-phosphate. beta-D-Glucose 6-phosphate + NADP+ <=> D-Glucono-1,5-lactone 6-phosphate + NADPH + H+ (R02736, EC 1.1.1.363, 1.1.1.49). Catalysed by glucose-6-phosphate 1-dehydrogenase: Zw (119606419). Alternatively: beta-D-Glucose 6-phosphate + NAD+ <=> D-Glucono-1,5-lactone 6-phosphate + NADH + H+ (R10907, EC 1.1.1.363). Catalysed by glucose-6-phosphate 1-dehydrogenase: Zw.
Step 2: D-Glucono-1,5-lactone 6-phosphate <=> 6-Phospho-D-gluconate. D-Glucono-1,5-lactone 6-phosphate + H2O <=> 6-Phospho-D-gluconate (R02035, EC 3.1.1.31). Catalysed by 6-phosphogluconolactonase: 119614005.
Step 3: 6-Phospho-D-gluconate <=> D-Ribulose 5-phosphate. 6-Phospho-D-gluconate + NADP+ <=> D-Ribulose 5-phosphate + CO2 + NADPH + H+ (R01528, EC 1.1.1.44). Catalysed by 6-phosphogluconate dehydrogenase: Pgd (119616421). Alternatively: 6-Phospho-D-gluconate + NAD+ <=> D-Ribulose 5-phosphate + CO2 + NADH + H+ (R10221, EC 1.1.1.343). Catalysed by 6-phosphogluconate dehydrogenase: Pgd.
Step 4: D-Ribulose 5-phosphate <=> D-Xylulose 5-phosphate (R01529, EC 5.1.3.1). Catalysed by ribulose-phosphate 3-epimerase: Rpe (119615904).
Step 5: From the product of step 3: D-Ribulose 5-phosphate <=> D-Ribose 5-phosphate. D-Ribose 5-phosphate <=> D-Ribulose 5-phosphate (R01056, EC 5.3.1.6). Catalysed by ribose 5-phosphate isomerase A: 119603375, 119613281.
Step 6: D-Ribose 5-phosphate + D-Xylulose 5-phosphate <=> Sedoheptulose 7-phosphate + D-Glyceraldehyde 3-phosphate. Sedoheptulose 7-phosphate + D-Glyceraldehyde 3-phosphate <=> D-Ribose 5-phosphate + D-Xylulose 5-phosphate (R01641, EC 2.2.1.1). Catalysed by transketolase: 119610076.
Step 7: Sedoheptulose 7-phosphate + D-Glyceraldehyde 3-phosphate <=> D-Erythrose 4-phosphate + D-Fructose 6-phosphate (R08575, EC 2.2.1.2). Catalysed by transaldolase: Taldo (119600683).
Step 8: D-Erythrose 4-phosphate + D-Xylulose 5-phosphate <=> D-Fructose 6-phosphate + D-Glyceraldehyde 3-phosphate. D-Fructose 6-phosphate + D-Glyceraldehyde 3-phosphate <=> D-Erythrose 4-phosphate + D-Xylulose 5-phosphate (R01067, EC 2.2.1.1). Catalysed by transketolase: 119610076.
Step 9: D-Fructose 6-phosphate <=> alpha-D-Glucose 6-phosphate. alpha-D-Glucose 6-phosphate <=> D-Fructose 6-phosphate (R13199, EC 5.3.1.9). Catalysed by glucose-6-phosphate isomerase: Pgi (119605104).
Step 10: alpha-D-Glucose 6-phosphate <=> beta-D-Glucose 6-phosphate (R02739, EC 5.1.3.15, 5.3.1.9). Catalysed by glucose-6-phosphate 1-epimerase: 119606707; glucose-6-phosphate isomerase: Pgi.

[Reaction sequence 6]
Step 1: alpha-D-Glucose <=> alpha-D-Glucose 6-phosphate. ATP + alpha-D-Glucose <=> ADP + alpha-D-Glucose 6-phosphate (R01786, EC 2.7.1.1). Catalysed by hexokinase: 119600301, 119600311, Hex-A (119607079), 119616186. Alternatively: alpha-D-Glucose + ADP <=> alpha-D-Glucose 6-phosphate + AMP (R09085, EC 2.7.1.147). Catalysed by ADP-dependent glucokinase: 119609699.
Step 2: alpha-D-Glucose 6-phosphate <=> D-Fructose 6-phosphate. Reaction R13199 (Pgi), as in step 9 of reaction sequence 5.
Step 3: D-Fructose 6-phosphate <=> D-Fructose 1,6-bisphosphate. ATP + D-Fructose 6-phosphate <=> ADP + D-Fructose 1,6-bisphosphate (R00756, EC 2.7.1.11). Catalysed by 6-phosphofructokinase 1: Pfk (119599635).
Step 4: D-Fructose 1,6-bisphosphate <=> Glycerone phosphate + D-Glyceraldehyde 3-phosphate (R01068, EC 4.1.2.13). Catalysed by fructose-bisphosphate aldolase, class I: Ald1 (119605198).
Step 5: Glycerone phosphate <=> D-Glyceraldehyde 3-phosphate. D-Glyceraldehyde 3-phosphate <=> Glycerone phosphate (R01015, EC 5.3.1.1). Catalysed by triosephosphate isomerase (TIM): Tpi (119612327).
Step 6: D-Glyceraldehyde 3-phosphate <=> 3-Phospho-D-glyceroyl phosphate. D-Glyceraldehyde 3-phosphate + Orthophosphate + NAD+ <=> 3-Phospho-D-glyceroyl phosphate + NADH + H+ (R01061, EC 1.2.1.12). Catalysed by glyceraldehyde 3-phosphate dehydrogenase (phosphorylating): Gapdh2 (119610806).
Step 7: 3-Phospho-D-glyceroyl phosphate <=> 3-Phospho-D-glycerate. ATP + 3-Phospho-D-glycerate <=> ADP + 3-Phospho-D-glyceroyl phosphate (R01512, EC 2.7.2.3). Catalysed by phosphoglycerate kinase: 119601275, 119601289.
Step 8: 3-Phospho-D-glycerate <=> 2-Phospho-D-glycerate. 2-Phospho-D-glycerate <=> 3-Phospho-D-glycerate (R01518, EC 5.4.2.11). Catalysed by 2,3-bisphosphoglycerate-dependent phosphoglycerate mutase: 119601925, 119603447, 119615966.
Step 9: 2-Phospho-D-glycerate <=> Phosphoenolpyruvate. 2-Phospho-D-glycerate <=> Phosphoenolpyruvate + H2O (R00658, EC 4.2.1.11). Catalysed by enolase 1/2/3: Eno (119612096).
Step 10: Phosphoenolpyruvate <=> Pyruvate. ATP + Pyruvate <=> ADP + Phosphoenolpyruvate (R00200, EC 2.7.1.40). Catalysed by pyruvate kinase: 119600582, 119600596, 119606855, 119610709.

[Reaction sequence 7]
Step 1: 5-Phospho-alpha-D-ribose 1-diphosphate + L-Glutamine <=> 5-Phosphoribosylamine. 5-Phosphoribosylamine + Diphosphate + L-Glutamate <=> L-Glutamine + 5-Phospho-alpha-D-ribose 1-diphosphate + H2O (R01072, EC 2.4.2.14). Catalysed by amidophosphoribosyltransferase: 119604062, 119608142.

Name of this pathway: Metabolic pathways - Lucilia sericata (common green bottle fly)
KEGG pathway lsq01100
Class: Pathway map
